One subsystem of AGORA2 Bacillus cereus IS195, a genome-scale metabolic model of Bacillus cereus IS195, version 2.01: 19 reactions and 54 genes.

- alpha-Amino acid + H2O + NADP+ ⇌ 2-Oxocarboxylate + NADPH + Ammonium in the cytosol. alpha-amino acid:NADP+ oxidoreductase (deaminating), encoded by IGQ_RS01195 or WP_001162675.1.
- H2O + L-2-Amino acid + NAD+ ⇌ 2-Oxocarboxylate + NADH + Ammonium in the cytosol. L-amino-aicd:NAD+ oxidoreductase (deaminating), encoded by WP_001162675.1 or IGQ_RS01195.
- 2-Oxocarboxylate + H+ ⇌ Aldehyde + CO2 in the cytosol. 2-Oxo-acid carboxy-lyase, encoded by IGQ_RS18580.
- Primary alcohol + NAD+ ⇌ Aldehyde + H+ + NADH in the cytosol. primary_alcohol:NAD+ oxidoreductase, encoded by WP_000645253.1 or WP_000546064.1 or IGQ_RS19580 or IGQ_RS02220 or WP_000437340.1 or IGQ_RS15835 or IGQ_RS17960 or WP_000644320.1 or WP_001158497.1.
- D-Amino acid + H+ + Pyruvate ⇌ 2-Oxocarboxylate + D-alanine in the cytosol. D-Amino acid:pyruvate aminotransferase, encoded by WP_000312961.1 or WP_000648392.1.
- ADP + beta-L-Aldose 1-phosphate ⇌ ADP-aldose + phosphate in the cytosol. ADP:alpha-D-aldose-1-phosphate adenylyltransferase, encoded by WP_000108788.1.
- Amide + H2O ⇌ R total + Ammonium in the cytosol. Amide hydrolase, encoded by (IGQ_RS09505 or IGQ_RS10140 or WP_000234087.1 or WP_001071202.1 or IGQ_RS19445 or WP_000436684.1) or (IGQ_RS12650 or WP_000337574.1 or WP_000285211.1) or (WP_000768703.1 or WP_000844674.1 or IGQ_RS16170 or IGQ_RS17530 or WP_000346245.1 or IGQ_RS15050).
- 2,3-bisphosphonato-D-glycerate(5-) + ATP + H+ ⇌ ADP + Cyclic 2,3-bisphospho-D-glycerate + phosphate in the cytosol. cyclic 2,3-diphosphoglycerate synthase, encoded by WP_000488386.1 or IGQ_RS08115.
- 2-Deoxyribonucleoside triphosphate + H2O + Oxidized thioredoxin ⇌ Ribonucleoside triphosphate + Reduced thioredoxin in the cytosol. 2-Deoxyribonucleoside triphosphate:oxydized-thioredoxin 2-oxidoreductase, encoded by WP_000939613.1.
- L-arginine + Glyceraldehyde 3-phosphate ⇌ H+ + L-N2-(2-Carboxyethyl)arginine + phosphate in the cytosol. D-Glyceraldehyde 3-phosphate phosphatase, encoded by IGQ_RS07110 or WP_000413260.1 or WP_000411260.1 or IGQ_RS06870.
- CO2 + H2O ⇌ H+ + Bicarbonate in the cytosol. Carboxylic Acid Dissociation (EC 4.2.1.1), encoded by WP_000838159.1 or IGQ_RS15650 or IGQ_RS04325. MetaNetX MNXR2856.
- Peptidylproline-(Omega=0) ⇌ Peptidylproline-(Omega=180) in the cytosol. Peptidylproline Cis-Trans-Isomerase (EC 5.2.1.8), encoded by WP_001214227.1 or WP_000710070.1. Rhea 16240; KEGG R04273.
- 2-Hydroxymethylnaphthalene + NAD+ ⇌ 2-Naphthaldehyde + H+ + NADH in the cytosol. alcohol:NAD+ oxidoreductase, encoded by WP_000645253.1 or WP_000546064.1 or IGQ_RS19580 or IGQ_RS02220 or WP_000437340.1 or IGQ_RS15835 or IGQ_RS17960 or WP_000644320.1 or WP_001158497.1.
- 1-Hydroxymethylnaphthalene + NAD+ ⇌ 1-Naphthaldehyde + H+ + NADH in the cytosol. alcohol:NAD+ oxidoreductase, encoded by IGQ_RS15835 or IGQ_RS02220 or WP_000437340.1 or IGQ_RS19580 or WP_000645253.1 or WP_000546064.1 or WP_001158497.1 or WP_000644320.1 or IGQ_RS17960.
- [Acetyl-CoA carboxylase] phosphate + H2O ⇌ [Acetyl-CoA carboxylase] + H+ + phosphate in the cytosol. [Acetyl-CoA carboxylase] phosphate phosphohydrolase, encoded by WP_000832384.1 or WP_000531487.1.
- Hydrogen peroxide + methanol → formaldehyde + 2 H2O in the cytosol. Peroxidase (Multiple Substrates) (EC 1.11.1.21, 1.11.1.6, 1.11.1.7), encoded by WP_001069153.1 or IGQ_RS25160 or IGQ_RS16305 or WP_000392237.1 or IGQ_RS15720 or WP_001002149.1 or WP_000500346.1. Rhea 30694; KEGG R00602; MetaNetX MNXR103159.
- Secondary alcohol + NAD+ ⇌ H+ + Ketone + NADH in the cytosol. Secondary_alcohol:NAD+ oxidoreductase, encoded by WP_000546064.1 or WP_000645253.1 or IGQ_RS15835 or IGQ_RS02220 or WP_000437340.1 or IGQ_RS19580 or WP_000644320.1 or IGQ_RS17960 or WP_001158497.1.
- D-tagatofuranose 6-phosphate(2-) + CTP ⇌ D-tagatofuranose 1,6-bisphosphate(4-) + CDP + H+ in the cytosol. CTP:D-Tagatose 6-Phosphate 1-Phosphotransferase, encoded by WP_000148224.1 or IGQ_RS08000 or IGQ_RS08005. MetaNetX MNXR105355.
- D-tagatofuranose 6-phosphate(2-) + ITP(3-) ⇌ D-tagatofuranose 1,6-bisphosphate(4-) + H+ + IDP(3-) in the cytosol. ITP:D-Tagatose 6-Phosphate 1-Phosphotransferase, encoded by IGQ_RS08000 or IGQ_RS08005 or WP_000148224.1. MetaNetX MNXR105356.

Genes: IGQ_RS01195, WP_001162675.1, WP_000108788.1, IGQ_RS09505, IGQ_RS10140, WP_000234087.1, WP_001071202.1, IGQ_RS19445, WP_000436684.1, IGQ_RS12650, WP_000337574.1, WP_000285211.1, WP_000768703.1, WP_000844674.1, IGQ_RS16170, IGQ_RS17530, WP_000346245.1, IGQ_RS15050, WP_000488386.1, IGQ_RS08115, WP_000939613.1, IGQ_RS07110, WP_000413260.1, WP_000411260.1, IGQ_RS06870, WP_000838159.1, IGQ_RS15650, IGQ_RS04325, WP_001214227.1, WP_000710070.1, IGQ_RS18580, WP_000645253.1, WP_000546064.1, IGQ_RS19580, IGQ_RS02220, WP_000437340.1, IGQ_RS15835, IGQ_RS17960, WP_000644320.1, WP_001158497.1, WP_000832384.1, WP_000531487.1, WP_001069153.1, IGQ_RS25160, IGQ_RS16305, WP_000392237.1, IGQ_RS15720, WP_001002149.1, WP_000500346.1, WP_000312961.1, WP_000648392.1, WP_000148224.1, IGQ_RS08000, IGQ_RS08005

Subsystem: Miscellaneous